SR_RA_Cellulose (itsamit/BovineGut): Arachidonic acid metabolism
Organism: an organism or community that the file does not name
4 reactions and 3 genes.
The model file names no subsystems; reactions are grouped by the subsystem or pathway that their identifiers have in BiGG, VMH, KEGG or MetaCyc, so a group may be only a fragment of its pathway.

1. Glutathione: 15-HPETE oxidoreductase (rxn04841_c0sr), EC 1.11.1.9
   2 GSH + 15(S)-HPETE ⇌ Oxidized glutathione + 15(S)-HETE + H2O  (c0sr)
   Genes: fig|6666666.1104745.peg.483

2. Glutathione: 5-HPETE oxidoreductase (rxn04840_c0sr), EC 1.11.1.9
   5(S)-HPETE + 2 GSH ⇌ 5-HETE + H2O + Oxidized glutathione  (c0sr)
   Genes: fig|6666666.1104745.peg.483

3. Glutathione: 15-HPETE oxidoreductase (rxn04841_c0ra), EC 1.11.1.9
   2 GSH + 15(S)-HPETE ⇌ Oxidized glutathione + 15(S)-HETE + H2O  (c0ra)
   Genes: fig|6666666.1104744.peg.656 or fig|6666666.1104744.peg.3428

4. Glutathione: 5-HPETE oxidoreductase (rxn04840_c0ra), EC 1.11.1.9
   5(S)-HPETE + 2 GSH ⇌ 5-HETE + H2O + Oxidized glutathione  (c0ra)
   Genes: fig|6666666.1104744.peg.3428 or fig|6666666.1104744.peg.656

Genes: fig|6666666.1104745.peg.483, fig|6666666.1104744.peg.656, fig|6666666.1104744.peg.3428